gapfilled_cpd00028_c0 (C-CoMP-STC/GEM-mit1002): Reactions with no subsystem (part 2 of 2)
Organism: an organism or community that the file does not name
316 reactions and 235 genes.

reaction | equation | compartment | EC | gene rule | PMID
10-Formyltetrahydrofolate:L-glutamate ligase (ADP-forming) | ATP + L-Glutamate + 10-Formyltetrahydrofolate -> ADP + Phosphate + H+ + 10-Formyl-THF-L-glutamate | cytosol | 6.3.2.12, 6.3.2.17 | 2442 and 2442 | -
methionyl aminopeptidase | H2O + ala-L-glu-L <-> L-Glutamate + L-Alanine | cytosol | - | 1614 or 1614 or 3567 or 2371 or 1948 or 977 or 3092 or 3178 | -
gamma-glutamyltranspeptidase family protein | L-Glutamate + H+ + L-3-Cyanoalanine -> H2O + CO2 + gamma-Glutamyl-3-aminopropiononitrile | cytosol | 2.3.2.2 | 521 or 1529 or 2173 or 402 | -
diamine:2-oxoglutarate aminotransferase | 2-Oxoglutarate + alpha,omega-Diamine <-> L-Glutamate + omega-Aminoaldehyde | cytosol | 2.6.1.29 | - | -
methionyl aminopeptidase | H2O + ala-L-Thr-L <-> L-Alanine + L-Threonine | cytosol | - | 1614 or 1614 or 3567 or 2371 or 1948 or 977 or 3092 or 3178 | -
aminopeptidase | H2O + Ala-Gln <-> L-Alanine + L-Glutamine | cytosol | 3.4.13.18 | 1614 or 1614 or 3567 or 2371 or 1948 or 977 or 3092 or 3178 | -
aminopeptidase | H2O + ala-L-asp-L <-> L-Alanine + L-Aspartate | cytosol | 3.4.13.18 | 1614 or 1614 or 3567 or 2371 or 1948 or 977 or 3092 or 3178 | -
aminopeptidase | H2O + Ala-His <-> L-Alanine + L-Histidine | cytosol | 3.4.13.18 | 1614 or 1614 or 3567 or 2371 or 1948 or 977 or 3092 or 3178 | -
methionyl aminopeptidase | H2O + H+ + met-L-ala-L <-> L-Alanine + L-Methionine | cytosol | - | 1614 or 1614 or 3567 or 2371 or 1948 or 977 or 3092 or 3178 | -
L-methionine:thioredoxin-disulfide S-oxidoreductase [L-methionine (R)-S-oxide-forming] | H2O + L-Methionine + trdox <-> trdrd + L-Methionine (R)-S-oxide | cytosol | 1.8.4.14 | 1942 | -
O3-acetyl-L-serine:thiosulfate 2-amino-2-carboxyethyltransferase (reducing, L-cysteine-forming) | H2S2O3 + O-Acetyl-L-serine + trdrd -> Acetate + H+ + Sulfite + L-Cysteine + trdox | cytosol | 2.5.1.47, 2.5.1.49 | 2152 | -
phosphoadenylyl-sulfate reductase (glutaredoxin) | 3-phosphoadenylylsulfate + glutaredoxin (reduced) <-> Adenosine 3-5-bisphosphate + H+ + Sulfite + glutaredoxin (oxidized) | cytosol | 1.8.4.8 | 473 | -
Adenosine 3',5'-bisphosphate 3'-phosphohydrolase | H2O + Adenosine 3-5-bisphosphate -> Phosphate + AMP | cytosol | 3.1.3.7 | 1233 or 3872 | -
ribonucleoside-diphosphate reductase (UDP) (glutaredoxin) | UDP + glutaredoxin (reduced) <-> H2O + dUDP + glutaredoxin (oxidized) | cytosol | - | 473 | -
ribonucleoside-diphosphate reductase (GDP) (glutaredoxin) | GDP + glutaredoxin (reduced) <-> H2O + dGDP + glutaredoxin (oxidized) | cytosol | - | 473 | -
peptide-methionine:thioredoxin-disulfide S-oxidoreductase | H2O + trdox + Peptide-L-methionine <-> trdrd + Peptide-L-methionine (R)-S-oxide | cytosol | 1.8.4.12 | 2313 | -
AMP,sulfite:thioredoxin-disulfide oxidoreductase(adenosine-5'-phosphosulfate-forming) | APS + trdrd -> AMP + H+ + Sulfite + trdox | cytosol | 1.8.4.10 | 3265 | -
hydrogen peroxide reductase (thioredoxin) | H2O2 + trdrd -> 2 H2O + trdox | cytosol | 1.11.1.- | 2124 | -
aminopeptidase | H2O + Gly-Met <-> Glycine + L-Methionine | cytosol | 3.4.13.18 | 1614 or 1614 or 3567 or 2371 or 1948 or 977 or 3092 or 3178 | -
Gly-Leu aminopeptidase | H2O + Gly-Leu <-> Glycine + L-Leucine | cytosol | 3.4.11.2 | 1614 or 1614 or 3567 or 2371 or 1948 or 977 or 3092 or 3178 | -
methionyl aminopeptidase | H2O + gly-asn-L <-> Glycine + L-Asparagine | cytosol | - | 1614 or 1614 or 3567 or 2371 or 1948 or 977 or 3092 or 3178 | -
Acetyl-CoA:glycine C-acetyltransferase | Acetyl-CoA + Glycine <-> CoA + 2-Amino-acetoacetate | cytosol | 2.3.1.29 | - | -
rxn11130 | NAD + L-Threonine <-> NADH + H+ + 2-Amino-acetoacetate | cytosol | - | - | -
L-phenylalanine,tetrahydrobiopterin:oxygen oxidoreductase(4-hydroxylating) | O2 + L-Phenylalanine + Tetrahydrobiopterin -> L-Tyrosine + 4a-Hydroxytetrahydrobiopterin | cytosol | 1.14.16.1 | 1115 | -
4a-hydroxytetrahydrobiopterin hydro-lyase | 4a-Hydroxytetrahydrobiopterin <-> H2O + Dihydrobiopterin | cytosol | 4.2.1.96 | 1694 | -
Sulfate adenyltransferase | H2O + ATP + GTP + Sulfate -> Phosphate + PPi + GDP + H+ + APS | cytosol | - | 1232 and 1235 | -
succinate dehyrdogenase | FADH2 + Ubiquinone-8 -> FAD + H+ + Ubiquinol-8 | cytosol | - | 1866 or 1865 | -
12-methyl-3-hydroxy-tetra-decanoyl-ACP hydro-lyase | 12-methyl-3-hydroxy-tetra-decanoyl-ACP <-> H2O + 12-methyl-trans-tetra-dec-2-enoyl-ACP | cytosol | 4.2.1.0 | 1960 | -
Lactose galactohydrolase | H2O + LACT <-> D-Glucose + Galactose | cytosol | 3.2.1.108, 3.2.1.23 | 225 | -
Amylomaltase (maltohexaose) | Maltose + Maltohexaose <-> D-Glucose + Maltoheptaose | cytosol | 2.4.1.25 | 2317 | -
P1,P5-bis(5'-adenosyl)pentaphosphate nucleotidohydrolase (ATP-forming) | H2O + Bis(5'-adenosyl) pentaphosphate <-> ATP + ADP | cytosol | 3.6.1.61 | 759 | -
8-methyl-3-hydroxy-decanoyl-ACP hydro-lyase | 8-methyl-3-hydroxy-decanoyl-ACP <-> H2O + 8-methyl-trans-dec-2-enoyl-ACP | cytosol | 4.2.1.0 | 1960 | -
Methyltransferase | S-Adenosyl-L-methionine + Tetrahydropteroyltri-L-glutamate -> S-Adenosyl-homocysteine + H+ + 5-Methyltetrahydropteroyltri-L-glutamate | cytosol | 2.1.1.- | 2265 | -
diacylglycerol kinase (n-C14:1) | ATP + 1,2-Diacyl-sn-glycerol ditetradec-7-enoyl -> ADP + 1,2-ditetradec-7-enoyl-sn-glycerol 3-phosphate | cytosol | 2.7.1.107 | 2042 or 292 | -
CDP-diacylglycerol synthetase (n-C14:1) | CTP + 1,2-ditetradec-7-enoyl-sn-glycerol 3-phosphate -> PPi + H+ + CDP-1,2-ditetradec-7-enoylglycerol | cytosol | 2.7.7.41 | 983 | -
anteisoheptadecanoyl-Diacylglycerol kinase | ATP + 1,2-Dianteisoheptadecanoyl-sn-glycerol <-> ADP + 1,2-dianteisoheptadecanoyl-sn-glycerol 3-phosphate | cytosol | 2.7.1.107 | 2042 or 292 | -
anteisoheptadecanoyl-phosphatidate cytidylyltransferase | CTP + 1,2-dianteisoheptadecanoyl-sn-glycerol 3-phosphate -> PPi + H+ + CDP-1,2-dianteisoheptadecanoylglycerol | cytosol | 2.7.7.41 | 983 | -
5-methyl-3-hydroxy-hexanoyl-ACP hydro-lyase | 5-methyl-3-hydroxy-hexanoyl-ACP <-> H2O + 5-methyl-trans-hex-2-enoyl-ACP | cytosol | 4.2.1.0 | 1960 or 988 | -
Branched-chain acyl-CoA dehydrogenase | FADH2 + Tiglyl-CoA -> FAD + H+ + 2-Methylbutyryl-CoA | cytosol | 1.3.99.12 | 1899 | -
7-methyl-3-hydroxy-octanoyl-ACP hydro-lyase | 7-methyl-3-hydroxy-octanoyl-ACP <-> H2O + 7-methyl-trans-oct-2-enoyl-ACP | cytosol | 4.2.1.0 | 988 or 1960 | -
ATP:L-selenomethione S-adenosyltransferase | H2O + ATP + Selenomethionine -> Phosphate + PPi + H+ + Se-Adenosylselenomethionine | cytosol | 2.5.1.6 | 838 | -
NAD kinase (dTTP) | NAD + TTP -> NADP + H+ + dTDP | cytosol | 2.7.1.23 | 1392 | -
palmitoyl-lipoteichoic acid synthesis (n=24), linked, N-acetylglucosamine substituted | 24 UDP-N-acetylglucosamine + Palmitoyllipoteichoic acid (n=24), linked, unsubstituted <-> 24 UDP + Palmitoyllipoteichoic acid (n=24), linked, N-acetyl-D-glucosamine | cytosol | 2.7.8.- | 953 | -
methionyl aminopeptidase | H2O + gly-pro-L -> Glycine + L-Proline | cytosol | - | 1614 or 1614 or 3567 or 2371 or 1948 or 977 or 3092 or 3178 | -
proline oxidase | L-Proline + Ubiquinone-8 -> H+ + 1-Pyrroline-5-carboxylate + Ubiquinol-8 | cytosol | 1.5.1.2 | 617 | -
FACOAL150(anteiso) | ATP + CoA + fa4 -> PPi + AMP + fa4coa | cytosol | 6.2.1.3 | 2502 or 3251 or 2279 or 2454 or 744 or 2455 or 781 | -
N-Acetyl-D-glucosamine(anhydrous)N-Acetylmuramyl-tetrapeptide beta -1,4-N-acetylglucosaminidase | H2O + N-Acetyl-D-glucosamine(anhydrous)N-Acetylmuramyl-tetrapeptide <-> N-Acetyl-D-glucosamine + 1,6-anhydrous-N-Acetylmuramyl-tetrapeptide | cytosol | - | 1578 or 523 | -
anhydrous-N-Acetylmuramyl-tetrapeptide amidase | H2O + 1,6-anhydrous-N-Acetylmuramyl-tetrapeptide <-> L-alanine-D-glutamate-meso-2,6-diaminoheptanedioate-D-alanine + 1,6-anhydrous-N-Acetylmuramate | cytosol | - | 2903 or 3032 or 3670 | -
UDP-N-acetylmuramate:L-alanyl-gamma-D-glutamyl-meso-diaminopimelate-D-alanine ligase | ATP + UDP-MurNAc + L-alanine-D-glutamate-meso-2,6-diaminoheptanedioate-D-alanine -> ADP + Phosphate + H+ + UDP-N-acetylmuramoyl-L-alanyl-D-gamma-glutamyl-meso-2,6-diaminopimelate-D-alanine | cytosol | - | 161 | -
N-Acetyl-D-glucosamine(anhydrous)N-Acetylmuramyl-tetrapeptide amidase | H2O + N-Acetyl-D-glucosamine(anhydrous)N-Acetylmuramyl-tetrapeptide <-> L-alanine-D-glutamate-meso-2,6-diaminoheptanedioate-D-alanine + N-Acetyl-D-glucosamine(anhydrous)N-Acetylmuramic acid | cytosol | - | 3032 or 3670 or 2903 | -
N-Acetyl-D-glucosamine(anhydrous)N-Acetylmuramyl-tripeptide amidase | H2O + N-Acetyl-D-glucosamine(anhydrous)N-Acetylmuramyl-tripeptide <-> L-alanine-D-glutamate-meso-2,6-diaminoheptanedioate + N-Acetyl-D-glucosamine(anhydrous)N-Acetylmuramic acid | cytosol | - | 2903 or 3032 or 3670 | -
anhydrous-N-Acetylmuramyl-tripeptide amidase | H2O + 1,6-anhydrous-N-Acetylmuramyl-tripeptide <-> L-alanine-D-glutamate-meso-2,6-diaminoheptanedioate + 1,6-anhydrous-N-Acetylmuramate | cytosol | - | 2903 or 3032 or 3670 | -
1,6-anhydrous-N-Acetylmuramate kinase | H2O + ATP + 1,6-anhydrous-N-Acetylmuramate -> ADP + MurNAc 6-phosphate | cytosol | - | 3047 | -
3-hydroxyacyl-[acyl-carrier-protein] dehydratase (n-C4:0) | (R)-3-Hydroxyacyl-[acyl-carrier protein] <-> H2O + But-2-enoyl-[acyl-carrier protein] | cytosol | 4.2.1.58 | 1960 | -
lactate oxidation | L-Lactate + Ubiquinone-8 -> Pyruvate + Ubiquinol-8 | cytosol | 1.1.2.3 | 3189 or 3602 or 3221 | -
isopentadecanoyl-Diacylglycerol kinase | ATP + 1,2-Diisopentadecanoyl-sn-glycerol <-> ADP + 1,2-diisopentadecanoyl-sn-glycerol 3-phosphate | cytosol | 2.7.1.107 | 2042 or 292 | -
isopentadecanoyl-phosphatidate cytidylyltransferase | CTP + 1,2-diisopentadecanoyl-sn-glycerol 3-phosphate -> PPi + H+ + CDP-1,2-diisopentadecanoylglycerol | cytosol | 2.7.7.41 | 983 | -
anteisopentadecanoyl-lipoteichoic acid synthesis (n=24), linked, N-acetylglucosamine substituted | 24 UDP-N-acetylglucosamine + Anteisopentadecanoyllipoteichoic acid (n=24), linked, unsubstituted <-> 24 UDP + Anteisopentadecanoyllipoteichoic acid (n=24), linked, N-acetyl-D-glucosamine | cytosol | 2.7.8.- | 953 | -
diacylglycerol kinase (n-C16:0) | ATP + 1,2-Diacyl-sn-glycerol dihexadecanoyl -> ADP + 1,2-dihexadecanoyl-sn-glycerol 3-phosphate | cytosol | 2.7.1.107 | 2042 or 292 | -
CDP-diacylglycerol synthetase (n-C16:0) | CTP + 1,2-dihexadecanoyl-sn-glycerol 3-phosphate -> PPi + H+ + CDP-1,2-dihexadecanoylglycerol | cytosol | 2.7.7.41 | 983 | -
Undecaprenyl-diphospho-N-acetylmuramoyl-(N-acetylglucosamine)- | ATP + NH3 + Undecaprenyl-diphospho-N-acetylmuramoyl-(N-acetylglucosamine)-L-alanyl-D-glutamyl-L-lysyl-D-alanyl-D-alanine -> ADP + Phosphate + H+ + Undecaprenyl-diphospho-N-acetylmuramoyl-(N-acetylglucosamine)-L-alanyl-D-glutaminyl-L-lysyl-D-alanyl-D-alanine | cytosol | 6.3.1.2 | 3079 | -
11-methyl-3-hydroxy-dodecanoyl-ACP hydro-lyase | 11-methyl-3-hydroxy-dodecanoyl-ACP <-> H2O + 11-methyl-trans-dodec-2-enoyl-ACP | cytosol | 4.2.1.0 | 1960 or 988 | -
guanylate kinase (GMP:dATP) | H+ + dATP + GMP <-> GDP + dADP | cytosol | - | 101 | -
6-methyl-3-hydroxy-octanoyl-ACP hydro-lyase | 6-methyl-3-hydroxy-octanoyl-ACP <-> H2O + 6-methyl-trans-oct-2-enoyl-ACP | cytosol | 4.2.1.0 | 1960 | -
3-hydroxyacyl-[acyl-carrier-protein] dehydratase (n-C12:1) | (R)-3-hydroxy-cis-dodec-5-enoyl-[acyl-carrier protein] <-> H2O + trans-3-cis-5-dodecenoyl-[acyl-carrier protein] | cytosol | 4.2.1.61 | 988 or 1960 | -
murein D,D-carboxypeptidase (murein5p4p) (periplasm) | H2O + two linked disacharide pentapeptide and tetrapeptide murein units (uncrosslinked, middle of chain) <-> D-Alanine + two linked disacharide tetrapeptide murein units (uncrosslinked, middle of chain) | cytosol | 3.4.16.4 | 1771 or 1826 | -
murein D,D-carboxypeptidase (murein5px4p) (periplasm) | H2O + two disacharide linked murein units, pentapeptide crosslinked tetrapeptide (A2pm->D-ala) (middle of chain) <-> D-Alanine + two disacharide linked murein units, tetrapeptide corsslinked tetrapeptide (A2pm->D-ala) (middle of chain) | cytosol | 3.4.16.4 | 1771 or 1826 | -
murein D,D-endopeptidase (murein4px4p) (periplasm) | H2O + two disacharide linked murein units, tetrapeptide corsslinked tetrapeptide (A2pm->D-ala) (middle of chain) <-> two linked disacharide tetrapeptide murein units (uncrosslinked, middle of chain) | cytosol | - | 1771 or 1826 | -
3-hydroxyacyl-[acyl-carrier-protein] dehydratase (n-C18:1) | (R)-3-hydroxy-cis-vacc-11-enoyl-[acyl-carrier protein] <-> H2O + trans-3-cis-11-vacceoyl-[acyl-carrier protein] | cytosol | 4.2.1.61 | 1960 | -
Ferrocytochrome-c:oxygen oxidoreductase | O2 + 4 H+ + 4 Cytochrome c2+ -> 2 H2O + 4 Cytochrome c3+ | cytosol | 1.7.2.1, 1.9.3.1 | 4027 or 3914 or 3911 or 4028 or 4028 or 3913 | -
14-methyl-3-hydroxy-hexa-decanoyl-ACP hydro-lyase | 14-methyl-3-hydroxy-hexa-decanoyl-ACP <-> H2O + 14-methyl-trans-hexa-dec-2-enoyl-ACP | cytosol | 4.2.1.0 | 988 or 1960 | -
aldehyde dehydrogenase (aminoacetaldehyde, NAD) | H2O + NAD + Aminoacetaldehyde -> NADH + Glycine + 2 H+ | cytosol | - | 517 or 3212 | -
Acetyl-CoA:maltose O-acetyltransferase | Acetyl-CoA + Maltose -> CoA + Acetyl-maltose | cytosol | 2.3.1.79 | 1384 | -
aminopeptidase | H2O + Ala-Leu -> L-Alanine + L-Leucine | cytosol | 3.4.13.18 | 1614 or 1614 or 3567 or 2371 or 1948 or 977 or 3092 or 3178 | -
15-methyl-3-hydroxy-hexa-decanoyl-ACP hydro-lyase | 15-methyl-3-hydroxy-hexa-decanoyl-ACP <-> H2O + 15-methyl-trans-hexa-dec-2-enoyl-ACP | cytosol | 4.2.1.0 | 1960 or 988 | -
FACOAL170(anteiso) | ATP + CoA + fa12 -> PPi + AMP + fa12coa | cytosol | 6.2.1.3 | 2502 or 3251 or 2279 or 2454 or 744 or 2455 or 781 | -
fatty-acid-CoA thioesterase (tetradecenoate) | H2O + Tetradecenoyl-CoA -> CoA + 2 H+ + tetradecenoate | cytosol | - | 1938 | -
3-hydroxyacyl-[acyl-carrier-protein] dehydratase (n-C16:1) | (R)-3-hydroxy-cis-palm-9-eoyl-[acyl-carrier protein] <-> H2O + trans-3-cis-9-palmitoleoyl-[acyl-carrier protein] | cytosol | 4.2.1.61 | 1960 | -
polyphosphate kinase | ATP + Phosphate <-> ADP + PPi | cytosol | 2.7.4.1 | 850 | -
dTDP-6-deoxy-L-mannose:NADP+ 4-oxidoreductase | NADP + GDP-L-rhamnose <-> NADPH + H+ + GDP-4-oxo-L-rhamnose | cytosol | 1.1.1.133 | 3442 | -
aldehyde dehydrogenase (glyoxylate, NAD) | H2O + NAD + Glyoxalate <-> NADH + 2 H+ + Oxalate | cytosol | - | 517 or 3212 | -
isohexadecanoyl-Diacylglycerol kinase | ATP + 1,2-Diisohexadecanoyl-sn-glycerol -> ADP + 1,2-diisohexadecanoyl-sn-glycerol 3-phosphate | cytosol | 2.7.1.107 | 2042 or 292 | -
isohexadecanoyl-phosphatidate cytidylyltransferase | CTP + 1,2-diisohexadecanoyl-sn-glycerol 3-phosphate -> PPi + H+ + CDP-1,2-diisohexadecanoylglycerol | cytosol | 2.7.7.41 | 983 | -
Lysophospholipase L2 (2-acylglycerophosphoglycerol, n-C14:1) | H2O + 2-Acyl-sn-glycero-3-phosphoglycerol tetradec-7-enoyl -> H+ + Glycerophosphoglycerol + tetradecenoate | cytosol | 3.1.1.5 | 465 or 1262 or 2939 | -
diacylglycerol kinase (n-C18:0) | ATP + 1,2-Diacyl-sn-glycerol dioctadecanoyl -> ADP + 1,2-dioctadecanoyl-sn-glycerol 3-phosphate | cytosol | 2.7.1.107 | 2042 or 292 | -
CDP-diacylglycerol synthetase (n-C18:0) | CTP + 1,2-dioctadecanoyl-sn-glycerol 3-phosphate -> PPi + H+ + CDP-1,2-dioctadecanoylglycerol | cytosol | 2.7.7.41 | 983 | -
NADH:hydrogen-peroxide oxidoreductase | NADH + H2O2 + H+ -> 2 H2O + NAD | cytosol | 1.11.1.1 | 1711 or 1710 | -
3-Phospho-D-glyceroyl phosphate phosphohydrolase | H2O + 1,3-Bisphospho-D-glycerate -> Phosphate + H+ + 3-Phosphoglycerate | cytosol | 3.6.1.7 | 272 | -
ATP:D-fructose 6-phosphotransferase | ATP + D-Fructose -> ADP + H+ + D-fructose-6-phosphate | cytosol | 2.7.1.1, 2.7.1.4 | 3649 | -
D-mannose-6-phosphate aldose-ketose-isomerase | D-mannose-6-phosphate <-> D-fructose-6-phosphate | cytosol | 5.3.1.8 | 1542 or 3464 | -
D-glucose-6-phosphate aldose-ketose-isomerase | D-glucose-6-phosphate <-> D-fructose-6-phosphate | cytosol | 5.3.1.9 | 2977 | -
diphosphate:D-fructose-6-phosphate 1-phosphotransferase | PPi + D-fructose-6-phosphate <-> Phosphate + H+ + D-fructose-1,6-bisphosphate | cytosol | 2.7.1.90 | - | -
13-methyl-3-hydroxy-tetra-decanoyl-ACP hydro-lyase | 13-methyl-3-hydroxy-tetra-decanoyl-ACP <-> H2O + 13-methyl-trans-tetra-dec-2-enoyl-ACP | cytosol | 4.2.1.0 | 1960 | -
isoheptadecanoyl-Diacylglycerol kinase | ATP + 1,2-Diisoheptadecanoyl-sn-glycerol <-> ADP + 1,2-diisoheptadecanoyl-sn-glycerol 3-phosphate | cytosol | 2.7.1.107 | 2042 or 292 | -
isoheptadecanoyl-phosphatidate cytidylyltransferase | CTP + 1,2-diisoheptadecanoyl-sn-glycerol 3-phosphate -> PPi + H+ + CDP-1,2-diisoheptadecanoylglycerol | cytosol | 2.7.7.41 | 983 | -
3-hydroxyacyl-[acyl-carrier-protein] dehydratase (n-C18:0) | R-3-Hydroxyoctadecanoyl-acyl-carrierprotein- <-> H2O + trans-octadec-2-enoyl-[acyl-carrier protein] | cytosol | 4.2.1.61 | 988 | -
10-methyl-3-hydroxy-dodecanoyl-ACP hydro-lyase | 10-methyl-3-hydroxy-dodecanoyl-ACP <-> H2O + 10-methyl-trans-dodec-2-enoyl-ACP | cytosol | 4.2.1.0 | 988 or 1960 | -
3-Oxooctodecanoyl-ACP:malonyl-[acyl-carrier-protein] C-acyltransferase (decarboxylating) | hexadecanoyl-acp + Malonyl-acyl-carrierprotein- -> CO2 + ACP + 3-Oxooctodecanoyl-ACP | cytosol | 2.3.1.0 | 2453 or 1666 | -
3-Hydroxyoctodecanoyl-ACP:NADP+ oxidoreductase | NADPH + H+ + 3-Oxooctodecanoyl-ACP <-> NADP + 3-Hydroxyoctodecanoyl-ACP | cytosol | 1.1.1.0 | 1664 | -
trans-Octodec-2-enoyl-ACP hydro-lyase | 3-Hydroxyoctodecanoyl-ACP <-> H2O + trans-Octodec-2-enoyl-ACP | cytosol | 4.2.1.0 | 988 | -
isopentadecanoyl-lipoteichoic acid synthesis (n=24), linked, N-acetylglucosamine substituted | 24 UDP-N-acetylglucosamine + Isopentadecanoyllipoteichoic acid (n=24), linked, unsubstituted <-> 24 UDP + Isopentadecanoyllipoteichoic acid (n=24), linked, N-acetyl-D-glucosamine | cytosol | 2.7.8.- | 953 | -
nitric oxide, NAD(P)H2:oxygen oxidoreductase | NADH + 2 O2 + 2 NO -> NAD + H+ + 2 Nitrate | cytosol | 1.14.12.17 | 3138 | -
anteisopentadecanoyl-Diacylglycerol kinase | ATP + 1,2-Dianteisopentadecanoyl-sn-glycerol <-> ADP + 1,2-dianteisopentadecanoyl-sn-glycerol 3-phosphate | cytosol | 2.7.1.107 | 2042 or 292 | -
anteisopentadecanoyl-phosphatidate cytidylyltransferase | CTP + 1,2-dianteisopentadecanoyl-sn-glycerol 3-phosphate -> PPi + H+ + CDP-1,2-dianteisopentadecanoylglycerol | cytosol | 2.7.7.41 | 983 | -
9-methyl-3-hydroxy-decanoyl-ACP hydro-lyase | 9-methyl-3-hydroxy-decanoyl-ACP <-> H2O + 9-methyl-trans-dec-2-enoyl-ACP | cytosol | 4.2.1.0 | 1960 | -
Lysophospholipase L2 (2-acylglycerophosphoethanolamine, n-C14:1) | H2O + 2-Acyl-sn-glycero-3-phosphoethanolamine tetradec-7-enoyl -> H+ + Glycerophosphoethanolamine + tetradecenoate | cytosol | 3.1.1.5 | 465 or 1262 or 2939 | -
FACOAL140(ISO) | ATP + CoA + fa1 -> PPi + AMP + fa1coa | cytosol | 6.2.1.3 | 2502 or 3251 or 2279 or 2454 or 744 or 2455 or 781 | -
nitric oxide, NADPH2:oxygen oxidoreductase | NADPH + 2 O2 + 2 NO -> NADP + H+ + 2 Nitrate | cytosol | 1.14.12.17 | 3138 | -
PPTT | Isopentenyldiphosphate + pendp -> PPi + H+ + all-trans-Hexaprenyl diphosphate | cytosol | 2.5.1.-, 2.5.1.33 | 559 | -
trans-hexaprenyltranstransferase | Isopentenyldiphosphate + all-trans-Hexaprenyl diphosphate -> PPi + H+ + all-trans-Heptaprenyl diphosphate | cytosol | 2.5.1.-, 2.5.1.30 | 559 | -
FACOAL170(ISO) | ATP + CoA + fa11 -> PPi + AMP + fa11coa | cytosol | 6.2.1.3 | 2502 or 3251 or 2279 or 2454 or 744 or 2455 or 781 | -
Lysophospholipase L1 (2-acylglycerophosphoethanolamine, n-C18:0) (periplasm) | H2O + H+ + L-2-Lysophosphatidylethanolamine -> Glycerophosphoethanolamine + ocdca | cytosol | 3.1.1.5 | 465 or 1262 or 2939 | -
4-methyl-3-hydroxy-hexanoyl-ACP hydro-lyase | 4-methyl-3-hydroxy-hexanoyl-ACP <-> H2O + 4-methyl-trans-hex-2-enoyl-ACP | cytosol | 4.2.1.0 | 988 or 1960 | -
stearoyl-lipoteichoic acid synthesis (n=24), linked, N-acetylglucosamine substituted | 24 UDP-N-acetylglucosamine + Stearoyllipoteichoic acid (n=24), linked, unsubstituted <-> 24 UDP + Stearoyllipoteichoic acid (n=24), linked, N-acetyl-D-glucosamine | cytosol | 2.7.8.- | 953 | -
FACOAL150(ISO) | ATP + CoA + fa3 -> PPi + AMP + fa3coa | cytosol | 6.2.1.3 | 2502 or 3251 or 2279 or 2454 or 744 or 2455 or 781 | -
3-Hydroxy-2-methylpropanoate:NAD+ oxidoreductase | NAD + 3-Hydroxyisobutyrate <-> NADH + H+ + 3-Oxo-2-methylpropanoate | cytosol | 1.1.1.31 | 1681 or 1248 or 555 or 3218 | -
2-Methyl-3-oxopropanoate:NAD+ oxidoreductase (CoA-propanoylating) | NAD + CoA + 3-Oxo-2-methylpropanoate <-> NADH + CO2 + Propionyl-CoA | cytosol | 1.2.1.27 | 3217 | -
Dihydrolipoamide:NAD+ oxidoreductase | NAD + Dihydrolipoamide <-> NADH + H+ + Lipoamide | cytosol | 1.8.1.4 | 2898 | -
isohexadecanoyl-lipoteichoic acid synthesis (n=24), linked, N-acetylglucosamine substituted | 24 UDP-N-acetylglucosamine + Isohexadecanoyllipoteichoic acid (n=24), linked, unsubstituted <-> 24 UDP + Isohexadecanoyllipoteichoic acid (n=24), linked, N-acetyl-D-glucosamine | cytosol | 2.7.8.- | 953 | -
Lysophospholipase L2 (2-acylglycerophosphotidate, n-C14:1) | H2O + 2-tetradec-7-enoyl-sn-glycerol 3-phosphate -> 2 H+ + Glycerol-3-phosphate + tetradecenoate | cytosol | 3.1.1.5 | 465 or 1262 or 2939 | -
murein D,D-endopeptidase (murein4px4px4p) (periplasm) | H2O + three disacharide linked murein units (tetrapeptide crosslinked tetrapeptide (A2pm->D-ala) & tetrapeptide corsslinked tetrapeptide (A2pm->D-ala)) (middle of chain) <-> three disacharide linked murein units (tetrapeptide crosslinked tetrapeptide (A2pm->D-ala), one uncrosslinked tetrapaptide) (middle of chain) | cytosol | - | 1771 or 1826 | -
diacylglycerol kinase (n-C12:0) | ATP + 1,2-Diacyl-sn-glycerol didodecanoyl -> ADP + 1,2-didodecanoyl-sn-glycerol 3-phosphate | cytosol | 2.7.1.107 | 2042 or 292 | -
CDP-diacylglycerol synthetase (n-C12:0) | CTP + 1,2-didodecanoyl-sn-glycerol 3-phosphate -> PPi + H+ + CDP-1,2-didodecanoylglycerol | cytosol | 2.7.7.41 | 983 | -
nucleoside-triphosphatase (XTP) | H2O + XTP -> Phosphate + H+ + XDP | cytosol | 3.6.1.-, 3.6.1.15 | 3869 | -
Gp4G hydrolase | H2O + GppppG <-> 2 GDP | cytosol | - | 759 | -
(R,R)-tartrate carboxy-lyase (D-glycerate-forming) | H+ + Tartrate -> CO2 + Glycerate | cytosol | 4.1.1.73 | 2019 | -
Undecaprenyl-diphospho-N-acetylmuramoyl-(N-acetylglucosamine)- | ATP + NH3 + Undecaprenyl-diphospho-N-acetylmuramoyl--N-acetylglucosamine-L-ala-D-glu-meso-2-6-diaminopimeloyl-D-ala-D-ala -> ADP + Phosphate + H+ + Undecaprenyl-diphospho-N-acetylmuramoyl-(N-acetylglucosamine)-L-alanyl-D-glutaminyl-meso-2,6-diaminopimeloyl-D-alanyl-D-alanine | cytosol | 6.3.1.2 | 3079 | -
Maltodextrin phosphorylase (maltohexaose) | Phosphate + Maltohexaose <-> Glucose-1-phosphate + Maltopentaose | cytosol | - | 1473 | -
Maltodextrin phosphorylase (maltopentaose) | Phosphate + Maltopentaose <-> Glucose-1-phosphate + Maltotetraose | cytosol | - | 1473 | -
1,4-alpha-glucan-branching enzyme | Phosphate + Glycogen <-> Glucose-1-phosphate + glycogen(n-1) | cytosol | - | 1473 | -
glycogen synthase (ADPGlc) | ADPglucose + glycogen(n-1) <-> ADP + Glycogen | cytosol | 2.4.1.21 | 228 | -
3-hydroxyacyl-[acyl-carrier-protein] dehydratase (n-C14:1) | (R)-3-hydroxy-cis-myristol-7-eoyl-[acyl-carrier protein] <-> H2O + trans-3-cis-7-myristoleoyl-[acyl-carrier protein] | cytosol | 4.2.1.61 | 988 or 1960 | -
Acetamide amidohydrolase | H2O + Acetamide -> NH3 + Acetate | cytosol | 3.5.1.4 | 3639 | -
myristoyl-lipoteichoic acid synthesis (n=24), linked, N-acetylglucosamine substituted | 24 UDP-N-acetylglucosamine + Myristoyllipoteichoic acid (n=24), linked, unsubstituted <-> 24 UDP + Myristoyllipoteichoic acid (n=24), linked, N-acetyl-D-glucosamine | cytosol | 2.7.8.- | 953 | -
protein-dithiol:NADP+ oxidoreductase | NADP + Protein dithiol <-> NADPH + H+ + Protein disulfide | cytosol | 1.8.1.8 | 3818 | -
Cystathionine L-homocysteine-lyase (deaminating) | H2O + Cystathionine -> NH3 + Pyruvate + Homocysteine | cytosol | 4.4.1.8 | 3075 | -
4-amino-2-methyl-5-phosphomethylpyrimidine synthetase | H2O + NAD + AIR <-> NADH + 2 Formate + 4 H+ + 4-Amino-5-phosphomethyl-2-methylpyrimidine | cytosol | - | 92 | -
isotetradecanoyl-Diacylglycerol kinase | ATP + 1,2-Diisotetradecanoyl-sn-glycerol <-> ADP + 1,2-diisotetradecanoyl-sn-glycerol 3-phosphate | cytosol | 2.7.1.107 | 2042 or 292 | -
isotetradecanoyl-phosphatidate cytidylyltransferase | CTP + 1,2-diisotetradecanoyl-sn-glycerol 3-phosphate -> PPi + H+ + CDP-1,2-diisotetradecanoylglycerol | cytosol | 2.7.7.41 | 983 | -
isotetradecanoyl-lipoteichoic acid synthesis (n=24), linked, N-acetylglucosamine substituted | 24 UDP-N-acetylglucosamine + Isotetradecanoyllipoteichoic acid (n=24), linked, unsubstituted <-> 24 UDP + Isotetradecanoyllipoteichoic acid (n=24), linked, N-acetyl-D-glucosamine | cytosol | 2.7.8.- | 953 | -
polyphosphate kinase | ATP + PPi + H+ <-> ADP + Triphosphate | cytosol | 2.7.4.1 | 850 | -
Triphosphate phosphohydrolase | H2O + Triphosphate -> Phosphate + PPi + 2 H+ | cytosol | 3.6.1.1, 3.6.1.25 | 624 | -
adenylate kinase (Inorganic triphosphate) | AMP + Triphosphate <-> ADP + PPi | cytosol | - | 2561 | -
rxn42230_c0 | 2 ATP + Reduced-Flavoproteins + 2 Cbi(II) <-> 3 H+ + 2 Triphosphate + 2 Adenosyl cobinamide + Oxidized-Flavoproteins | cytosol | 2.5.1.17 | 1579 | -
Nucleoside triphosphate pyrophosphorylase (dttp) | H2O + TTP -> PPi + 2 H+ + dTMP | cytosol | 3.6.1.- | 775 | -
diacylglycerol kinase (n-C14:0) | ATP + 1,2-Diacyl-sn-glycerol ditetradecanoyl -> ADP + 1,2-ditetradecanoyl-sn-glycerol 3-phosphate | cytosol | 2.7.1.107 | 2042 or 292 | -
(S)-2-Aceto-2-hydroxybutanoate pyruvate-lyase (carboxylating) | 2-Oxobutyrate + 2-Hydroxyethyl-ThPP <-> TPP + 2-Aceto-2-hydroxybutanoate | cytosol | 2.2.1.6 | 488 and 487 | -
4-(phosphonooxy)threonine:NAD oxidoreductase | NAD + 4-(Phosphonooxy)-threonine -> NADH + CO2 + 3-Amino-2-oxopropyl phosphate | cytosol | 1.1.1.262 | 762 | -
diacylglycerol kinase (n-C16:1) | ATP + 1,2-Diacyl-sn-glycerol dihexadec-9-enoyl -> ADP + 1,2-dihexadec-9-enoyl-sn-glycerol 3-phosphate | cytosol | 2.7.1.107 | 2042 or 292 | -
CDP-diacylglycerol synthetase (n-C16:1) | CTP + 1,2-dihexadec-9-enoyl-sn-glycerol 3-phosphate -> PPi + H+ + CDP-1,2-dihexadec-9-enoylglycerol | cytosol | 2.7.7.41 | 983 | -
rxn04132 | H2O + 5-Hydroxyisourate -> CO2 + H+ + (R)-Allantoin | cytosol | - | - | -
rxn04133 | H2O + 5-Hydroxyisourate -> CO2 + H+ + Allantoin | cytosol | - | - | -
RXN-13329 | NH3 + Glyoxalate -> H2O + Iminoglycine | cytosol | - | - | -
enterobactin Fe(III) binding (spontaneous) | Enterobactin + fe3 -> Fe-enterochlin | extracellular | - | - | -
DNA synthesis | 0.516638 dATP + 0.516638 dGTP + 0.516638 dCTP + 0.516638 TTP -> DNA + 2.06655 PPi | cytosol | - | 3091 or 714 or 1627 or 3393 or 3826 or 3249 or (1637 and 184 and 992 and 1381 and 3 and 3545 and 1778 and 2108 and 1380 and 1 and 1843 and 1670 and 2568) | -
mRNA synthesis | 0.524496 ATP + 0.644609 GTP + 0.400378 CTP + 0.432409 UTP -> mRNA + 2.00189 PPi | cytosol | - | (3612 or 3611) and 2623 and 713 and 3468 and (3612 or 3611) and 1698 and 2457 | -
biomass | ATP + H2O -> H+ + ADP + Phosphate | cytosol | - | - | -
benzoate,NADH:oxygen oxidoreductase (1,2-hydroxylating) | NADH + O2 + H+ + Benzoate -> NAD + 1,2-Dihydroxycyclohexa-3,5-diene-1-carboxylate | cytosol | 1.14.12.10 | - | -
1,6-dihydroxycyclohexa-2,4-diene-1-carboxylate:NAD+ oxidoreductase | NAD + 1,2-Dihydroxycyclohexa-3,5-diene-1-carboxylate -> NADH + CO2 + Catechol | cytosol | 1.3.1.25 | - | -
L-iditol:NAD+ 2-oxidoreductase | NAD + L-Iditol <-> NADH + H+ + L-Sorbose | cytosol | 1.1.1.14 | - | -
citrate hydroxymutase | Citrate <-> Isocitrate | cytosol | 4.2.1.3 | - | -
[Pyruvate kinase] phosphate phosphohydrolase | H2O + [Pyruvate kinase] phosphate <-> Phosphate + H+ + [Pyruvate kinase] | cytosol | 3.1.3.49 | - | -
N,N-Dimethylglycine:oxygen oxidoreductase (demethylating) | H2O + O2 + Dimethylglycine -> H2O2 + Formaldehyde + Sarcosine | cytosol | 1.5.3.10 | - | -
(+/-)-trans-acenaphthene-1,2-diol:NADP+ oxidoreductase | 2 NADP + (+/-)-trans-Acenaphthene-1,2-diol <-> 2 NADPH + 2 H+ + Acenaphthoquinone | cytosol | 1.10.1.1 | - | -
ATP:[isocitrate dehydrogenase (NADP+)] phosphotransferase | ATP + [Isocitrate dehydrogenase (NADP+)] <-> ADP + H+ + [Isocitrate dehydrogenase (NADP+)] phosphate | cytosol | 2.7.11.5 | - | -
RXN-7678 | Chlorophyll b + NADP -> 7(1)-Hydroxychlorophyll a + NADPH + O2 | cytosol | - | - | -
biotin-carboxyl-carrier-protein:carbon-dioxide ligase (ADP-forming) | ATP + H2CO3 + Holo-[carboxylase] -> ADP + Phosphate + H+ + Carboxybiotin-carboxyl-carrier protein | cytosol | 6.3.4.14 | 3821 and 3423 and 3822 | -
Acetyl-CoA:carbon-dioxide ligase (ADP-forming) | Acetyl-CoA + Carboxybiotin-carboxyl-carrier protein -> Malonyl-CoA + Holo-[carboxylase] | cytosol | 6.4.1.2 | 993 and 2443 | -
reduced-riboflavin:NAD+ oxidoreductase | NADH + 2 H+ + Riboflavin <-> NAD + Reduced riboflavin | cytosol | 1.5.1.30, 1.5.1.41 | 3498 | -
reduced-riboflavin:NADP+ oxidoreductase | NADP + Reduced riboflavin <-> NADPH + 2 H+ + Riboflavin | cytosol | 1.5.1.30, 1.5.1.41 | 3498 | -
Ferredoxin:NADP+ oxidoreductase | NADP + H+ + Reducedferredoxin <-> NADPH + Oxidizedferredoxin | cytosol | 1.18.1.2 | 2566 | -
Ferredoxin:NADP+ oxidoreductase | NADPH + 2 Oxidizedferredoxin -> NADP + H+ + 2 Reducedferredoxin | cytosol | 1.18.1.2 | 2566 | -